Phenylalanine metabolism in Enterococcus faecalis B2207
Subsystem of AGORA2 Enterococcus faecalis B2207, a genome-scale metabolic model of Enterococcus faecalis B2207, version 2.01. It holds 11 reactions and 13 genes.

- D-Erythrose 4-phosphate + H2O + Phosphoenolpyruvate => 2-Dehydro-3-deoxy-D-arabino-heptonate 7-phosphate + phosphate in the cytosol. 3-deoxy-D-arabino-heptulosonate 7-phosphate synthetase (EC 4.1.2.15), encoded by S9Q_RS10260 and unknown genes. MetaNetX MNXR1486.
- 2-Dehydro-3-deoxy-D-arabino-heptonate 7-phosphate => 3-Dehydroquinate + phosphate in the cytosol. 3-dehydroquinate synthase (EC 4.2.3.4), encoded by S9Q_RS10265. MetaNetX MNXR1594.
- 3-Dehydroquinate => 3-Dehydroshikimate + H2O in the cytosol. 3-dehydroquinate dehydratase, irreversible (EC 4.2.1.10), encoded by S9Q_RS11050. MetaNetX MNXR55233.
- 3-Dehydroshikimate + H+ + NADPH <=> NADP+ + Shikimate in the cytosol. shikimate dehydrogenase (EC 1.1.1.25), encoded by S9Q_RS10255. MetaNetX MNXR55917.
- ATP + Shikimate => ADP + H+ + Shikimate 5-phosphate in the cytosol. shikimate kinase (EC 2.7.1.71), encoded by 1157354.3.1388_1.peg. MetaNetX MNXR4842.
- Phosphoenolpyruvate + Shikimate 5-phosphate <=> 5-O-(1-Carboxyvinyl)-3-phosphoshikimate + phosphate in the cytosol. 3-phosphoshikimate 1-carboxyvinyltransferase (EC 2.5.1.19), encoded by 1157354.3.1387.peg. MetaNetX MNXR4464.
- 5-O-(1-Carboxyvinyl)-3-phosphoshikimate => chorismate + phosphate in the cytosol. chorismate synthase (EC 4.2.3.5), encoded by 1157354.3.1385.peg. MetaNetX MNXR1160.
- chorismate => Prephenate in the cytosol. chorismate mutase (EC 5.4.99.5), encoded by 1157354.3.230_10.peg or 1157354.3.2464_10.peg. MetaNetX MNXR1159.
- L-Arogenate + Oxaloacetate <=> L-aspartate + Prephenate in the cytosol. L-arogenate:2-oxoglutarate aminotransferase (EC 2.6.1.57), encoded by 1157354.3.1921_21.peg or 1157354.3.2365_16_21.peg or 1157354.3.2365_16_21.peg or 1157354.3.794_21.peg. MetaNetX MNXR8691.
- H+ + Prephenate => CO2 + H2O + keto-phenylpyruvate in the cytosol. prephenate dehydratase (EC 4.2.1.51), encoded by 1157354.3.1389_13.peg. MetaNetX MNXR4404.
- 2-Oxoglutarate + L-phenylalanine <=> L-glutamate + keto-phenylpyruvate in the cytosol. Phenylalanine Transaminase (EC 2.6.1.1, 2.6.1.42, 2.6.1.5, 2.6.1.57, 2.6.1.58, 2.6.1.9), encoded by 1157354.3.1921_21.peg or 1157354.3.2365_16_21.peg or 1157354.3.2365_16_21.peg or 1157354.3.794_21.peg. Rhea 25155; KEGG R00694; MetaNetX MNXR102631.

Genes: 1157354.3.230_10.peg, 1157354.3.2464_10.peg, 1157354.3.1385.peg, S9Q_RS10260, S9Q_RS10265, S9Q_RS11050, 1157354.3.1921_21.peg, 1157354.3.2365_16_21.peg, 1157354.3.794_21.peg, 1157354.3.1389_13.peg, 1157354.3.1387.peg, S9Q_RS10255, 1157354.3.1388_1.peg